1134454.3 (emmamglass/PATHGENN): Aminobenzoate degradation
Organism: Cutibacterium acnes HL096PA1
3 reactions and 7 genes.
The model file names no subsystems; reactions are grouped by the subsystem or pathway that their identifiers have in BiGG, VMH, KEGG or MetaCyc, so a group may be only a fragment of its pathway.
Gene identifiers with a prefix, such as lagg:B0E33_10030, appear to be sequence matches in KEGG and can belong to other species.

1. Acylamide aminohydrolase, EC 3.5.1.4
   Benzamide + H2O => Benzoate + NH3  (cytosol)
   Genes: lagg:B0E33_10030 or vei:Veis_0353 or bsed:DN745_04490 or pac:PPA2054 or pak:HMPREF0675_5120

2. 4-Nitrophenylphosphatase, EC 3.1.3.1, 3.1.3.2, 3.1.3.41
   4-Nitrophenyl phosphate + H2O <=> PNP + Phosphate  (cytosol)
   Genes: pac:PPA2322

3. vanillin:NAD oxidoreductase, EC 1.2.1.67
   Vanillin + H2O + NAD <=> Vanillate + NADH + 2 H+  (cytosol)
   Genes: pstg:E8M01_18255

Genes: lagg:B0E33_10030, vei:Veis_0353, bsed:DN745_04490, pac:PPA2054, pak:HMPREF0675_5120, pac:PPA2322, pstg:E8M01_18255